Lysine biosynthesis in Rickettsia japonica (strain ATCC VR-1363 / YH)
Subsystem of Path2Models BMID000000141830, a genome-scale metabolic model of Rickettsia japonica (strain ATCC VR-1363 / YH). It holds 15 reactions and 18 genes.
The model assigns no subsystems; reactions are grouped by the KEGG pathway of their KEGG reaction, so a group may be only a fragment of its pathway. Arrows are two-way because the pipeline did not curate directions.

- ATP + L-aspartate(1-) <-> 4-phosphonato-L-aspartic acid(2-) + ADP in the intracellular. ATP:L-aspartate 4-phosphotransferase (EC 2.7.2.4), encoded by RJP_RS05955 or MetaCyc_GJUC_858_MONOMER.
- H(+) + 4-phosphonato-L-aspartic acid(2-) + NADPH <-> L-aspartate 4-semialdehyde + NADP(+) + phosphate in the intracellular. L-Aspartate-4-semialdehyde:NADP+ oxidoreductase (phosphorylating) (EC 1.2.1.11), encoded by asd or MetaCyc_GJUC_339_MONOMER.
- pyruvate + L-aspartate 4-semialdehyde <-> H(+) + H2O + (4S)-4-hydroxy-2,3,4,5-tetrahydro-(2S)-dipicolinate in the intracellular. L-aspartate-4-semialdehyde hydro-lyase [adding pyruvate and cyclizing; (2S,4S)-4-hydroxy-2,3,4,5-tetrahydrodipicolinate-forming] (EC 4.3.3.-, 4.3.3.7), encoded by dapA or MetaCyc_GJUC_460_MONOMER.
- H(+) + L-aspartate 4-semialdehyde + NADPH <-> L-homoserine zwitterion + NADP(+) in the intracellular. L-homoserine:NADP+ oxidoreductase (EC 1.1.1.3), encoded by MetaCyc_GJUC_858_MONOMER.
- H(+) + NADPH + (S)-2,3-dihydrodipicolinate <-> (S)-2,3,4,5-tetrahydrodipicolinate(2-) + NADP(+) in the intracellular. 2,3,4,5-Tetrahydrodipicolinate:NADP+ oxidoreductase (EC 1.3.1.26), encoded by dapB.
- H(+) + NADH(2-) + (S)-2,3-dihydrodipicolinate <-> (S)-2,3,4,5-tetrahydrodipicolinate(2-) + NAD(+) in the intracellular. 2,3,4,5-Tetrahydrodipicolinate:NAD+ oxidoreductase (EC 1.3.1.26), encoded by dapB.
- H2O + (S)-2,3,4,5-tetrahydrodipicolinate(2-) + succinyl-CoA(5-) <-> CoA + L-2-succinylamino-6-oxoheptanedioate(3-) in the intracellular. Succinyl-CoA:2,3,4,5-tetrahydropyridine-2,6-dicarboxylate N-succinyltransferase (EC 2.3.1.117), encoded by dapD.
- L-2-succinylamino-6-oxoheptanedioate(3-) + L-glutamate <-> N-(3-carboxylatopropionyl)-LL-2,6-diaminopimelate(2-) + 2-oxoglutarate in the intracellular. N-Succinyl-L-2,6-diaminoheptanedioate:2-oxoglutarate amino-transferase (EC 2.6.1.17), encoded by MetaCyc_GJUC_91_MONOMER.
- succinate(2-) + (2S,6S)-2,6-diaminopimelic acid dizwitterion <-> N-(3-carboxylatopropionyl)-LL-2,6-diaminopimelate(2-) + H2O in the intracellular. N-Succinyl-LL-2,6-diaminoheptanedioate amidohydrolase (EC 3.5.1.18), encoded by dapE or MetaCyc_GJUC_998_MONOMER.
- H(+) + H2O + (S)-2,3,4,5-tetrahydrodipicolinate(2-) <-> (S)-2-amino-6-oxopimelate in the intracellular. R04336 (EC 3.5.99.-), no gene assigned.
- H(+) + UDP-N-acetylmuramoyl-L-alanyl-D-glutamyl-6-carboxy-L-lysyl-D-alanyl-D-alanine + ADP + phosphate <-> UDP-N-acetylmuramoyl-L-alanyl-D-gamma-glutamyl-meso-2,6-diaminoheptanedioate(4-) + ATP + D-alanyl-D-alanine in the intracellular. UDP-N-acetylmuramoyl-L-alanyl-D-glutamyl-meso-2,6-diaminoheptanedioate:D-alanyl-D-alanine ligase(ADP-forming) (EC 6.3.2.10, 6.3.2.15), encoded by RJP_RS04980 or MetaCyc_GJUC_717_MONOMER.
- H(+) + UDP-N-acetylmuramoyl-L-alanyl-D-gamma-glutamyl-meso-2,6-diaminoheptanedioate(4-) + ADP + phosphate <-> ATP + meso-2,6-diaminopimelic acid dizwitterion + UDP-N-acetylmuramoyl-L-alanyl-D-glutamate(4-) in the intracellular. UDP-N-acetylmuramoyl-L-alanyl-D-glutamate:(L)-meso-2,6-diaminoheptanedioate gamma-ligase (ADP-forming) (EC 6.3.2.13), encoded by RJP_RS04975 or MetaCyc_GJUC_716_MONOMER.
- (2S,6S)-2,6-diaminopimelic acid dizwitterion <-> meso-2,6-diaminopimelic acid dizwitterion in the intracellular. LL-2,6-Diaminoheptanedioate 2-epimerase (EC 5.1.1.7), encoded by dapF or MetaCyc_GJUC_446_MONOMER.
- H(+) + meso-2,6-diaminopimelic acid dizwitterion <-> CO(2) + L-lysinium(1+) in the intracellular. meso-2,6-diaminoheptanedioate carboxy-lyase (L-lysine-forming) (EC 4.1.1.20), no gene assigned.
- H2O + but-1-ene-1,2,4-tricarboxylate <-> (2R)-homocitrate in the intracellular. 2-Hydroxybutane-1,2,4-tricarboxylate hydro-lyase (EC 4.2.1.114, 4.2.1.36, 4.2.1.79), encoded by acnA.